Pyrimidine metabolism in Pseudopedobacter saltans DSM 12145
Subsystem of KBase model GCF_000190735.1, a genome-scale metabolic model of Pseudopedobacter saltans DSM 12145. It holds 43 reactions and 37 genes.
The model file names no subsystems; reactions are grouped by the subsystem or pathway that their identifiers have in BiGG, VMH, KEGG or MetaCyc, so a group may be only a fragment of its pathway.

reaction | equation | compartment | EC | gene rule | PMID
ATP:CMP phosphotransferase | ATP + CMP + H+ <-> ADP + CDP | cytosol | 2.7.4.14, 2.7.4.25 | PEDSA_RS09550 | -
2'-Deoxycytidine diphosphate:oxidized-thioredoxin 2'-oxidoreductase | CDP + trdrd -> H2O + dCDP + trdox | cytosol | 1.17.4.1 | PEDSA_RS06215 or PEDSA_RS06220 | -
ATP:dCDP phosphotransferase | ATP + dCDP <-> ADP + dCTP | cytosol | 2.7.4.6 | PEDSA_RS18100 | -
dCTP aminohydrolase | H2O + H+ + dCTP -> NH3 + dUTP | cytosol | 3.5.4.13 | PEDSA_RS18005 | -
ATP:dUDP phosphotransferase | ATP + dUDP <-> ADP + dUTP | cytosol | 2.7.4.6 | PEDSA_RS18100 | -
dUTP nucleotidohydrolase | H2O + dUTP -> PPi + 2 H+ + dUMP | cytosol | 3.6.1.19, 3.6.1.23 | PEDSA_RS16415 | -
ATP:deoxyuridine 5'-phosphotransferase | ATP + Deoxyuridine <-> ADP + H+ + dUMP | cytosol | 2.7.1.21 | PEDSA_RS00200 | -
2'-Deoxyuridine 5'-monophosphate phosphohydrolase | H2O + dUMP -> Phosphate + Deoxyuridine | cytosol | 3.1.3.5 | (PEDSA_RS19345 and PEDSA_RS00005) or (PEDSA_RS18395 and PEDSA_RS01405) | -
deoxyuridine:orthophosphate 2-deoxy-D-ribosyltransferase | Phosphate + Deoxyuridine <-> Uracil + deoxyribose-1-phosphate | cytosol | 2.4.2.1, 2.4.2.23, 2.4.2.3 | PEDSA_RS04520 and PEDSA_RS06665 | -
uracil hydro-lyase (adding D-ribose 5-phosphate;pseudouridine-5'-phosphate-forming) | Uracil + ribose-5-phosphate -> H2O + Pseudouridine 5'-phosphate | cytosol | 3.2.-.-, 4.2.1.70 | (PEDSA_RS01255 and PEDSA_RS12490) or (PEDSA_RS10580 and PEDSA_RS08515 and PEDSA_RS02555 and PEDSA_RS17375) | -
UMP:diphosphate phospho-alpha-D-ribosyltransferase | Uracil + PRPP -> PPi + H+ + UMP | cytosol | 2.4.2.9 | PEDSA_RS18445 and PEDSA_RS16130 and PEDSA_RS09570 | -
Uridine 5'-monophosphate phosphohydrolase | H2O + UMP -> Phosphate + Uridine | cytosol | 3.1.3.5 | PEDSA_RS19345 and PEDSA_RS00005 | -
GTP:uridine 5'-phosphotransferase | GTP + Uridine <-> GDP + H+ + UMP | cytosol | 2.7.1.48 | PEDSA_RS02065 | -
ATP:uridine 5'-phosphotransferase | ATP + Uridine <-> ADP + H+ + UMP | cytosol | 2.7.1.48 | PEDSA_RS02065 | -
ITP:uridine 5'-phosphotransferase | ITP + Uridine <-> H+ + IDP + UMP | cytosol | 2.7.1.48 | PEDSA_RS02065 | -
ITP:cytidine 5'-phosphotransferase | ITP + Cytidine <-> CMP + H+ + IDP | cytosol | 2.7.1.48 | PEDSA_RS09550 | -
ATP:UMP phosphotransferase | ATP + H+ + UMP -> ADP + UDP | cytosol | 2.7.4.14, 2.7.4.22, 2.7.4.4 | - | -
5,10-Methylenetetrahydrofolate:dUMP C-methyltransferase | 5-10-Methylenetetrahydrofolate + dUMP -> dTMP + Dihydrofolate | cytosol | 2.1.1.45 | PEDSA_RS10210 | -
Thymidylate 5'-phosphohydrolase | H2O + dTMP -> Phosphate + Thymidine | cytosol | 3.1.3.35, 3.1.3.5 | PEDSA_RS19345 and PEDSA_RS00005 | -
ATP:thymidine 5'-phosphotransferase | ATP + Thymidine <-> ADP + H+ + dTMP | cytosol | 2.7.1.21 | PEDSA_RS00200 | -
ATP:dTMP phosphotransferase | ATP + H+ + dTMP -> ADP + dTDP | cytosol | 2.7.4.12, 2.7.4.13, 2.7.4.9 | - | -
ATP:dTDP phosphotransferase | ATP + dTDP <-> ADP + TTP | cytosol | 2.7.4.6 | PEDSA_RS18100 | -
ATP:dCMP phosphotransferase | ATP + H+ + dCMP <-> ADP + dCDP | cytosol | 2.7.4.14, 2.7.4.25 | PEDSA_RS09550 | -
NADPH:oxidized-thioredoxin oxidoreductase | NADPH + H+ + trdox <-> NADP + trdrd | cytosol | 1.6.4.5, 1.8.1.9 | PEDSA_RS07435 and PEDSA_RS00925 and PEDSA_RS00580 | -
2'-Deoxyuridine 5'-diphosphate:oxidized-thioredoxin 2'-oxidoreductase | UDP + trdrd -> H2O + dUDP + trdox | cytosol | 1.17.4.1 | PEDSA_RS06215 or PEDSA_RS06220 | -
ATP:CDP phosphotransferase | ATP + CDP <-> ADP + CTP | cytosol | 2.7.4.6 | PEDSA_RS18100 | -
UTP:ammonia ligase(ADP-forming) | ATP + NH3 + UTP <-> ADP + Phosphate + CTP + 2 H+ | cytosol | 6.3.4.2 | PEDSA_RS05340 | -
CTP aminohydrolase | H2O + CTP + H+ -> NH3 + UTP | cytosol | 3.5.4.13 | PEDSA_RS18005 | -
UTP:L-glutamine amido-ligase (ADP-forming) | H2O + ATP + L-Glutamine + UTP -> ADP + Phosphate + L-Glutamate + CTP + 2 H+ | cytosol | 6.3.4.2 | PEDSA_RS05340 | -
UTP:cytidine 5'-phosphotransferase | UTP + Cytidine <-> UDP + CMP + H+ | cytosol | 2.7.1.48 | PEDSA_RS02065 | -
ATP:UDP phosphotransferase | ATP + UDP <-> ADP + UTP | cytosol | 2.7.4.6 | PEDSA_RS18100 | -
2'-Deoxycytidine 5'-monophosphate phosphohydrolase | H2O + dCMP -> Phosphate + Deoxycytidine | cytosol | 3.1.3.-, 3.1.3.5 | PEDSA_RS19345 and PEDSA_RS00005 | -
Cytosine aminohydrolase | H2O + H+ + Cytosine -> NH3 + Uracil | cytosol | 3.5.4.1 | PEDSA_RS00535 | -
Orotidine-5'-phosphate:diphosphate phospho-alpha-D-ribosyl-transferase | PRPP + Orotate -> PPi + H+ + Orotidylic acid | cytosol | 2.4.2.10 | PEDSA_RS01080 | -
orotidine-5'-phosphate carboxy-lyase (UMP-forming) | H+ + Orotidylic acid -> CO2 + UMP | cytosol | 4.1.1.23 | PEDSA_RS10490 | -
(S)-Dihydroorotate amidohydrolase | H2O + S-Dihydroorotate <-> H+ + N-Carbamoyl-L-aspartate | cytosol | 3.5.2.3 | PEDSA_RS03055 and PEDSA_RS08555 | -
Cytidine-5'-monophosphate phosphohydrolase | H2O + CMP -> Phosphate + Cytidine | cytosol | 3.1.3.5, 3.1.3.91 | PEDSA_RS19345 and PEDSA_RS00005 | -
GTP:cytidine 5'-phosphotransferase | GTP + Cytidine <-> GDP + CMP + H+ | cytosol | 2.7.1.-, 2.7.1.48 | PEDSA_RS02065 | -
ATP:cytidine 5'-phosphotransferase | ATP + Cytidine <-> ADP + CMP + H+ | cytosol | 2.7.1.-, 2.7.1.213, 2.7.1.48 | PEDSA_RS02065 | -
5-Methylcytosine aminohydrolase | H2O + H+ + 5-Methylcytosine -> NH3 + Thymine | cytosol | 3.5.4.1 | PEDSA_RS00535 | -
P1,P4-bis(5'-uridyl)-tetraphosphate uridylohydrolase | H2O + UppppU -> UTP + H+ + UMP | cytosol | 3.6.1.17 | PEDSA_RS01085 | -
hydrogen-carbonate:L-glutamine amido-ligase (ADP-forming, carbamate-phosphorylating) | H2O + 2 ATP + L-Glutamine + H2CO3 -> 2 ADP + Phosphate + L-Glutamate + 2 H+ + Carbamoylphosphate | cytosol | 6.3.5.5 | PEDSA_RS15745 and PEDSA_RS18055 | -
Carbamoyl-phosphate:L-aspartate carbamoyltransferase | L-Aspartate + Carbamoylphosphate -> Phosphate + H+ + N-Carbamoyl-L-aspartate | cytosol | 2.1.3.2 | PEDSA_RS09575 | -